355277.4.JB197 (O2U/Lepto-Gluc-Metab): Nicotinate and nicotinamide metabolism
Organism: an organism or community that the file does not name
14 reactions and 16 genes.
The model file names no subsystems; reactions are grouped by the subsystem or pathway that their identifiers have in BiGG, VMH, KEGG or MetaCyc, so a group may be only a fragment of its pathway.
Gene identifiers with a prefix, such as afs:AFR_33235, appear to be sequence matches in KEGG and can belong to other species.

1. Rxnbwi-19.X, EC 2.7.1.23
   NAD + ATP ⇌ NADP + ADP + H+  (cytosol)
   Genes: afs:AFR_33235 or bsed:DN745_03505

2. NAD diphosphatase, EC 3.6.1.22, 3.6.1.9
   H2O + NAD → Nicotinamide ribonucleotide + AMP + 2 H+  (cytosol)
   Genes: bsun:A4G13_10170

3. Nicotinamide-D-ribonucleotide amidohydrolase, EC 3.5.1.42
   H2O + Nicotinamide ribonucleotide ⇌ NH3 + Nicotinate ribonucleotide  (cytosol)
   Genes: lbj:LBJ_1205

4. Deamino-NAD+ nucleotidohydrolase, EC 3.6.1.22, 3.6.1.9
   Deamido-NAD + H2O ⇌ AMP + 2 H+ + Nicotinate ribonucleotide  (cytosol)
   Genes: bsun:A4G13_10170

5. Nicotinate D-ribonucleotide phosphohydrolase, EC 3.1.3.5
   H2O + Nicotinate ribonucleotide → Nicotinate D-ribonucleoside + Phosphate  (cytosol)
   Genes: pib:BBD41_29180 or lbj:LBJ_2481

6. Atp:Nicotinamide-Nucleotide Adenylyltransferase, Nucleus, EC 2.7.7.1, 2.7.7.18
   ATP + Nicotinate ribonucleotide → PPi + Deamido-NAD  (cytosol)
   Genes: lbj:LBJ_2489 or vbc:C5Q97_19795

7. Nad(+) Synthase (Glutamine-Hydrolysing), EC 6.3.5.1
   H2O + ATP + L-Glutamine + Deamido-NAD → NAD + PPi + AMP + L-Glutamate + 2 H+  (cytosol)
   Genes: lbj:LBJ_2102

8. Nicotinate Phosphoribosyltransferase, EC 2.4.2.11
   PPi + Nicotinate ribonucleotide ⇌ PRPP + Niacin  (cytosol)
   Genes: aaxa:NCTC10138_01451

9. Nicotinamide ribonucleotide phosphohydrolase, EC 3.1.3.5
   H2O + Nicotinamide ribonucleotide ⇌ N-Ribosylnicotinamide + Phosphate  (cytosol)
   Genes: pib:BBD41_29180 or lbj:LBJ_2481

10. Atp:Nicotinamide-Nucleotide Adenylyltransferase, Nucleus, EC 2.7.7.1, 2.7.7.18
   ATP + Nicotinamide ribonucleotide ⇌ NAD + PPi  (cytosol)
   Genes: lbj:LBJ_2489 or vbc:C5Q97_19795

11. Nad(P)(+) Transhydrogenase (B-Specific), EC 1.6.1.1, 1.6.1.2, 1.6.1.3
   NAD + NADPH ⇌ NADH + NADP  (cytosol)
   Genes: lbj:LBJ_2718 or lil:LA_0334 or lbj:LBJ_0040

12. L-Aspartate Oxidase, EC 1.4.3.16
   O2 + L-Aspartate → Iminoaspartate + H2O2  (cytosol)
   Genes: lbj:LBJ_1708

13. Quinolinate Synthase, EC 2.5.1.72
   Glycerone-phosphate + Iminoaspartate → 2 H2O + Phosphate + H+ + Quinolinate  (cytosol)
   Genes: saga:M5M_19155 or lbj:LBJ_0321

14. Nicotinamide amidohydrolase, EC 3.5.1.19, 3.5.1.4
   Nicotinamide + H2O → Niacin + NH3  (cytosol)

Genes: afs:AFR_33235, bsed:DN745_03505, bsun:A4G13_10170, lbj:LBJ_2718, lil:LA_0334, lbj:LBJ_0040, lbj:LBJ_1205, pib:BBD41_29180, lbj:LBJ_2481, lbj:LBJ_2102, lbj:LBJ_1708, lbj:LBJ_2489, vbc:C5Q97_19795, saga:M5M_19155, lbj:LBJ_0321, aaxa:NCTC10138_01451